A KEGG organism pathway
Organism: Variovorax sp. EBFNA2 (Prokaryotes > Bacteria > Betaproteobacteria > Variovorax)
Genes are placed on KEGG's reference pathway by orthology. The organism may not use every step.
Only part of this genome's gene assignments is listed here.

[Genes]
- trpE (RZE79_03005): anthranilate synthase component I [K01657; EC 4.1.3.27]
- RZE79_03015: aminodeoxychorismate/anthranilate synthase component II [K01658; EC 4.1.3.27]
- RZE79_02160: long-chain fatty acid--CoA ligase [K01897; EC 6.2.1.3]
- RZE79_02200: long-chain-fatty-acid--CoA ligase [K01897; EC 6.2.1.3]
- RZE79_10930: AMP-binding protein [K01897; EC 6.2.1.3]
- RZE79_22090: AMP-binding protein [K01897; EC 6.2.1.3]
- RZE79_22720: AMP-binding protein [K01897; EC 6.2.1.3]
- RZE79_22805: long-chain fatty acid--CoA ligase [K01897; EC 6.2.1.3]
- RZE79_24350: class I adenylate-forming enzyme family protein [K01897; EC 6.2.1.3]
- RZE79_25035: long-chain fatty acid--CoA ligase [K01897; EC 6.2.1.3]
- RZE79_27425: AMP-binding protein [K01897; EC 6.2.1.3]
- RZE79_27585: AMP-binding protein [K01897; EC 6.2.1.3]
- RZE79_28260: long-chain fatty acid--CoA ligase [K01897; EC 6.2.1.3]
- RZE79_28780: AMP-binding protein [K01897; EC 6.2.1.3]
- RZE79_32175: AMP-binding protein [K01897; EC 6.2.1.3]
- RZE79_24505: ABC transporter ATP-binding protein [K01995]
- RZE79_00885: ABC transporter ATP-binding protein [K01996]
- RZE79_15310: ABC transporter ATP-binding protein [K01996]
- RZE79_30930: ABC transporter ATP-binding protein [K01996]
- RZE79_00900: branched-chain amino acid ABC transporter permease [K01997]
- RZE79_02045: branched-chain amino acid ABC transporter permease [K01997]
- RZE79_09035: branched-chain amino acid ABC transporter permease [K01997]
- RZE79_22760: branched-chain amino acid ABC transporter permease [K01997]
- RZE79_22825: branched-chain amino acid ABC transporter permease [K01997]
- RZE79_28280: branched-chain amino acid ABC transporter permease [K01997]
- RZE79_28790: branched-chain amino acid ABC transporter permease [K01997]
- RZE79_31695: branched-chain amino acid ABC transporter permease [K01997]
- RZE79_32015: branched-chain amino acid ABC transporter permease [K01997]
- RZE79_33730: branched-chain amino acid ABC transporter permease [K01997]
- RZE79_34685: branched-chain amino acid ABC transporter permease [K01997]
- RZE79_09805: branched-chain amino acid ABC transporter permease [K01998]
- RZE79_22505: branched-chain amino acid ABC transporter permease [K01998]
- RZE79_22550: branched-chain amino acid ABC transporter permease [K01998]
- RZE79_24510: ABC transporter ATP-binding protein [K01998]
- RZE79_26645: branched-chain amino acid ABC transporter permease [K01998]
- RZE79_34690: branched-chain amino acid ABC transporter permease [K01998]
- RZE79_10940: ABC transporter substrate-binding protein [K01999]
- RZE79_03840: ABC transporter ATP-binding protein [K02031]
- RZE79_24200: ABC transporter permease [K02033]
- RZE79_24645: ABC transporter ATP-binding protein [K02052]
- RZE79_24640: ABC transporter permease subunit [K02053]
- flhC (RZE79_07440): flagellar transcriptional activator FlhC [K02402]
- flhD (RZE79_07435): flagellar transcriptional activator FlhD [K02403]
- secA (RZE79_06415): (GenBank) preprotein translocase subunit SecA [K03070; EC 7.4.2.8]
- secB (RZE79_06795): (GenBank) protein-export chaperone SecB [K03071]
- secE (RZE79_03065): (GenBank) preprotein translocase subunit SecE [K03073]
- secG (RZE79_20640): (GenBank) preprotein translocase subunit SecG [K03075]
- secY (RZE79_29005): (GenBank) preprotein translocase subunit SecY [K03076]
- ffh (RZE79_04420): (GenBank) signal recognition particle protein [K03106; EC 3.6.5.4]
- ftsY (RZE79_25465): (GenBank) signal recognition particle-docking protein FtsY [K03110]
- yajC (RZE79_29585): (GenBank) preprotein translocase subunit YajC [K03210]
- yidC (RZE79_30425): (GenBank) membrane protein insertase YidC [K03217]
- hfq (RZE79_18550): host factor-I protein [K03666]
- trbL (RZE79_22420): (GenBank) P-type conjugative transfer protein TrbL [K07344]
- trbL (RZE79_34365): (GenBank) P-type conjugative transfer protein TrbL [K07344]
- kdpE (RZE79_28590): two-component system, OmpR family, KDP operon response regulator KdpE [K07667]
- RZE79_28775: Crp/Fnr family transcriptional regulator [K10914]
- ribD (RZE79_13345): diaminohydroxyphosphoribosylaminopyrimidine deaminase / 5-amino-6-(5-phosphoribosylamino)uracil reductase [K11752; EC 3.5.4.26, 1.1.1.193]
- RZE79_30985: ABC transporter ATP-binding protein [K15583]
- RZE79_28725: MexW/MexI family multidrug efflux RND transporter permease subunit [K18307]
- trbJ (RZE79_22430): (GenBank) P-type conjugative transfer protein TrbJ [K20266]
- trbJ (RZE79_34375): (GenBank) P-type conjugative transfer protein TrbJ [K20266]
- RZE79_12450: Ig-like domain-containing protein [K20276]
- trbB (RZE79_22450): (GenBank) P-type conjugative transfer ATPase TrbB [K20527; EC 7.4.2.8]
- trbB (RZE79_34395): (GenBank) P-type conjugative transfer ATPase TrbB [K20527; EC 7.4.2.8]
- RZE79_22445: TrbC\/VirB2 family protein [K20528]
- RZE79_34390: TrbC\/VirB2 family protein [K20528]
- RZE79_22440: VirB3 family type IV secretion system protein [K20529]
- RZE79_34385: VirB3 family type IV secretion system protein [K20529]
- trbE (RZE79_22435): (GenBank) conjugal transfer protein TrbE [K20530; EC 7.4.2.8]
- trbE (RZE79_34380): (GenBank) conjugal transfer protein TrbE [K20530; EC 7.4.2.8]
- trbF (RZE79_22415): (GenBank) conjugal transfer protein TrbF [K20531]
- trbF (RZE79_34360): (GenBank) conjugal transfer protein TrbF [K20531]
- trbG (RZE79_22410): (GenBank) P-type conjugative transfer protein TrbG [K20532]
- trbG (RZE79_34355): (GenBank) P-type conjugative transfer protein TrbG [K20532]
- RZE79_22405: TrbI\/VirB10 family protein [K20533]
- RZE79_34350: TrbI\/VirB10 family protein [K20533]

This pathway is Quorum sensing - Variovorax sp. EBFNA2.
KEGG pathway vae02024
Class: Cellular Processes > Cellular community - prokaryotes
